One subsystem of AGORA2 Staphylococcus aureus M0946, a genome-scale metabolic model of Staphylococcus aureus M0946, version 2.01: 5 reactions and 8 genes.

- Acetoacetate + ATP + CoA -> Acetoacetyl-CoA + AMP + Diphosphate in the cytosol. Acetoacetyl Coenzyme A:Acetate Coa-Transferase (EC 6.2.1.16), encoded by unknown gene and (WUK_RS05915 or WUK_RS17855 or WUK_RS06140).
- 2-Oxobutanoate + CoA -> Formate + Propanoyl-CoA in the cytosol. 2-Oxobutanoate formate lyase (EC 2.3.1.54), encoded by WUK_RS05955.
- phosphate + Propanoyl-CoA -> CoA + Propanoyl phosphate in the cytosol. Phosphate acetyltransferase (EC 2.3.1.8), encoded by WUK_RS17790.
- ADP + Propanoyl phosphate <-> ATP + Propionate in the cytosol. Propionate kinase (EC 2.7.2.1), encoded by WUK_RS12065.
- ATP + CoA + Propionate -> ADP + phosphate + Propanoyl-CoA in the cytosol. Acetate Coenzyme A Ligase (ADP-Forming) (EC 6.2.1.13), encoded by unknown gene and (WUK_RS0103705 or WUK_RS18675).

Subsystem: Propanoate metabolism